A KEGG organism pathway
Organism: Xanthomonas citri pv. citri MN12 (Prokaryotes > Bacteria > other Gammaproteobacteria > Xanthomonas)
The steps and any description are KEGG's general ones. This genome's genes are matched to them by orthology.

Reaction sequence 1:
1. L-Glutamate => gamma-L-Glutamyl-L-cysteine. ATP + L-Glutamate + L-Cysteine <=> ADP + Orthophosphate + gamma-L-Glutamyl-L-cysteine (R00894, EC 6.3.2.2). Catalysed by glutamate---cysteine ligase: J164_00847.
2. gamma-L-Glutamyl-L-cysteine => Glutathione. ATP + gamma-L-Glutamyl-L-cysteine + Glycine <=> ADP + Orthophosphate + Glutathione (R00497, EC 6.3.2.3). Catalysed by glutathione synthase: J164_03261.

Further reactions:
* NADPH + Glutathione disulfide => NADP+ + Glutathione. 2 Glutathione + NADP+ <=> Glutathione disulfide + NADPH + H+ (R00115, EC 1.8.1.7). Catalysed by glutathione reductase (NADPH): J164_02915.
* Glutathione => Glutathione disulfide. Hydrogen peroxide + 2 Glutathione <=> Glutathione disulfide + 2 H2O (R00274, EC 1.11.1.9). Catalysed by glutathione peroxidase: J164_01600, J164_01698, J164_04481.
* Glutathione => Cys-Gly + L-Glutamate. Glutathione + H2O <=> Cys-Gly + L-Glutamate (R00494, EC 3.4.19.13). Catalysed by gamma-glutamyltranspeptidase / glutathione hydrolase: J164_02686, J164_03611.
* Cys-Gly => Glycine + L-Cysteine. Cys-Gly + H2O <=> L-Cysteine + Glycine (R00899, EC 3.4.11.1). Catalysed by leucyl aminopeptidase: J164_03714, J164_04115.
* Glutathione + L-Amino acid => (5-L-Glutamyl)-L-amino acid + Cys-Gly. Glutathione + L-Amino acid <=> Cys-Gly + (5-L-Glutamyl)-L-amino acid (R01262, EC 2.3.2.2). Catalysed by gamma-glutamyltranspeptidase / glutathione hydrolase: J164_02686, J164_03611.
* RX + Glutathione => R-S-Glutathione. RX + Glutathione <=> Halide + R-S-Glutathione (R03522, EC 2.5.1.18). Catalysed by glutathione S-transferase: J164_01017, J164_01130, J164_01437, J164_01604, J164_01617, J164_02381, J164_02552, J164_02622, J164_03361, J164_03970, J164_04487.
* R-S-Glutathione => R-S-Cysteinylglycine + L-Glutamate. R-S-Glutathione + H2O <=> R-S-Cysteinylglycine + L-Glutamate (R03916, EC 2.3.2.2). Catalysed by gamma-glutamyltranspeptidase / glutathione hydrolase: J164_02686, J164_03611.
* R-S-Cysteinylglycine => S-Substituted L-cysteine + Glycine. R-S-Cysteinylglycine + H2O <=> S-Substituted L-cysteine + Glycine (R04951, EC 3.4.11.1). Catalysed by leucyl aminopeptidase: J164_03714, J164_04115.
* Glutathione => Glutathione disulfide. 2 Glutathione + ROOH <=> Glutathione disulfide + H2O + ROH (R12578, EC 1.11.1.27). Catalysed by glutaredoxin/glutathione-dependent peroxiredoxin: J164_01280.
* NADP+ => NADPH. Isocitrate + NADP+ <=> 2-Oxoglutarate + CO2 + NADPH + H+ (R00267, EC 1.1.1.42). Catalysed by isocitrate dehydrogenase: J164_03986.
* NADP+ => NADPH. 6-Phospho-D-gluconate + NADP+ <=> D-Ribulose 5-phosphate + CO2 + NADPH + H+ (R01528, EC 1.1.1.44). Catalysed by 6-phosphogluconate dehydrogenase: J164_00797.
* NADP+ => NADPH. beta-D-Glucose 6-phosphate + NADP+ <=> D-Glucono-1,5-lactone 6-phosphate + NADPH + H+ (R02736, EC 1.1.1.363, 1.1.1.49). Catalysed by glucose-6-phosphate 1-dehydrogenase: J164_02218, J164_04209.
* Putrescine => Spermidine. S-Adenosylmethioninamine + Putrescine <=> 5'-Methylthioadenosine + Spermidine (R01920, EC 2.5.1.16). Catalysed by spermidine synthase: J164_04076.
* Cadaverine => Aminopropylcadaverine. S-Adenosylmethioninamine + Cadaverine <=> 5'-Methylthioadenosine + Aminopropylcadaverine (R08359, EC 2.5.1.16). Catalysed by spermidine synthase: J164_04076.

Compounds on the reference map, across all species:
NADPH; NADP+; Acetyl-CoA; L-Glutamate; Glycine; Glutathione; Ascorbate; L-Ornithine; L-Cysteine; Glutathione disulfide; Putrescine; L-Amino acid; Spermidine; gamma-L-Glutamyl-L-cysteine; Spermine; RX; Cys-Gly; Cadaverine; 5-Oxoproline; Trypanothione; R-S-Glutathione; Trypanothione disulfide; Bis-gamma-glutamylcystine; (5-L-Glutamyl)-L-amino acid; Dehydroascorbate; S-Substituted L-cysteine; S-Substituted N-acetyl-L-cysteine; R-S-Cysteinylglycine; Glutathionylspermidine; Glutathionylspermine; Bis(glutathionyl)spermine; Bis(glutathionyl)spermine disulfide; Aminopropylcadaverine; Glutathionylaminopropylcadaverine; Homotrypanothione; Homotrypanothione disulfide; Tryparedoxin; Tryparedoxin disulfide

This pathway is Glutathione metabolism - Xanthomonas citri pv. citri MN12.
KEGG pathway xcm00480
Class: Metabolism > Metabolism of other amino acids

Modules complete in this genome:
* Glutathione biosynthesis, glutamate => glutathione (M00118)

Related pathways:
* Arginine biosynthesis; Alanine, aspartate and glutamate metabolism; Cysteine and methionine metabolism; Taurine and hypotaurine metabolism; Cyanoamino acid metabolism
